Path2Models BMID000000140236: genome-scale metabolic model of Azospira oryzae (strain ATCC BAA-33 / DSM 13638 / PS)
Generated automatically from KEGG and MetaCyc with the SuBliMinaL Toolbox for the Path2Models project (PMID 24180668). The file also holds 1782 placeholder transport steps without genes, one for each metabolite, which are not listed.

The model has 1773 reactions, 3502 metabolites and 1325 genes. Metabolites by compartment: intracellular 1735, extracellular 1734, biomass 33.
The model assigns no subsystems; reactions are grouped by the KEGG pathway of their KEGG reaction, so a group may be only a fragment of its pathway. Arrows are two-way because the pipeline did not curate directions.

Subsystems (reactions, genes):
- Reactions with no subsystem: 660, 449
- Purine metabolism: 84, 107
- Pyrimidine metabolism: 49, 62
- Fatty acid biosynthesis: 45, 23
- Pyruvate metabolism: 42, 70
- Porphyrin and chlorophyll metabolism: 42, 57
- Arginine and proline metabolism: 41, 50
- Cysteine and methionine metabolism: 36, 55
- Amino sugar and nucleotide sugar metabolism: 35, 44
- Glycolysis / Gluconeogenesis: 34, 52
- Glyoxylate and dicarboxylate metabolism: 34, 56
- Fatty acid degradation: 34, 34
- Carbon fixation pathways in prokaryotes: 31, 71
- Phenylalanine, tyrosine and tryptophan biosynthesis: 31, 45
- Ubiquinone and other terpenoid-quinone biosynthesis: 30, 26
- Methane metabolism: 29, 53
- Glycine, serine and threonine metabolism: 29, 49
- Nitrogen metabolism: 29, 43
- Butanoate metabolism: 28, 49
- Alanine, aspartate and glutamate metabolism: 28, 46
- Citrate cycle (TCA cycle): 26, 33
- Valine, leucine and isoleucine degradation: 25, 28
- Fatty acid elongation: 25, 19
- One carbon pool by folate: 25, 21
- Aminoacyl-tRNA biosynthesis: 25, 46
- Valine, leucine and isoleucine biosynthesis: 24, 27
- Folate biosynthesis: 22, 25
- Carbon fixation in photosynthetic organisms: 21, 40
- Phenylalanine metabolism: 21, 30
- Terpenoid backbone biosynthesis: 20, 25
- Pantothenate and CoA biosynthesis: 20, 32
- Nicotinate and nicotinamide metabolism: 20, 17
- Glycerophospholipid metabolism: 19, 31
- Glutathione metabolism: 18, 24
- Lipopolysaccharide biosynthesis: 18, 28
- Biotin metabolism: 18, 16
- Lysine biosynthesis: 17, 27
- Histidine metabolism: 17, 25
- Pentose phosphate pathway: 16, 23
- Fructose and mannose metabolism: 16, 28
- Tyrosine metabolism: 16, 12
- Vitamin B6 metabolism: 16, 10
- Propanoate metabolism: 15, 25
- Peptidoglycan biosynthesis: 14, 20
- Selenocompound metabolism: 14, 15
- Biosynthesis of unsaturated fatty acids: 13, 12
- Riboflavin metabolism: 13, 17
- Benzoate degradation: 12, 20
- Tryptophan metabolism: 11, 22
- Sulfur metabolism: 11, 22
- Lysine degradation: 10, 21
- alpha-Linolenic acid metabolism: 10, 16
- Thiamine metabolism: 10, 13
- C5-Branched dibasic acid metabolism: 9, 13
- Galactose metabolism: 8, 6
- Chloroalkane and chloroalkene degradation: 8, 9
- Starch and sucrose metabolism: 7, 10
- beta-Alanine metabolism: 7, 9
- Chlorocyclohexane and chlorobenzene degradation: 7, 3
- Streptomycin biosynthesis: 7, 14
- D-Glutamine and D-glutamate metabolism: 6, 16
- Cyanoamino acid metabolism: 6, 6
- Geraniol degradation: 6, 5
- Glycerolipid metabolism: 6, 17
- Xylene degradation: 6, 3
- Steroid degradation: 6, 1
- Inositol phosphate metabolism: 5, 6
- Taurine and hypotaurine metabolism: 5, 12
- Tropane, piperidine and pyridine alkaloid biosynthesis: 5, 10
- Styrene degradation: 5, 3
- Ethylbenzene degradation: 5, 6
- Pentose and glucuronate interconversions: 4, 6
- Ascorbate and aldarate metabolism: 4, 3
- Dioxin degradation: 4, 3
- Polyketide sugar unit biosynthesis: 4, 9
- Toluene degradation: 4, 9
- Nitrotoluene degradation: 4, 4
- Lipoic acid metabolism: 4, 2
- Carotenoid biosynthesis: 4, 3
- Sesquiterpenoid and triterpenoid biosynthesis: 4, 2
- Aminobenzoate degradation: 3, 11
- Synthesis and degradation of ketone bodies: 3, 6
- Glucosinolate biosynthesis: 3, 4
- D-Arginine and D-ornithine metabolism: 3, 1
- D-Alanine metabolism: 3, 5
- Arachidonic acid metabolism: 3, 4
- Naphthalene degradation: 3, 2
- Limonene and pinene degradation: 3, 3
- Phenylpropanoid biosynthesis: 3, 1
- Steroid biosynthesis: 3, 2
- Novobiocin biosynthesis: 2, 5
- Isoquinoline alkaloid biosynthesis: 2, 3
- Caprolactam degradation: 2, 8
- Fluorobenzoate degradation: 2, 1
- Retinol metabolism: 2, 1
- Butirosin and neomycin biosynthesis: 2, 4
- Biosynthesis of siderophore group nonribosomal peptides: 1, 2
- Benzoxazinoid biosynthesis: 1, 3
- Biosynthesis of vancomycin group antibiotics: 1, 2
- Tetracycline biosynthesis: 1, 4
- Aflatoxin biosynthesis: 1, 4
- Zeatin biosynthesis: 1, 1
- Penicillin and cephalosporin biosynthesis: 1, 2
- Biosynthesis of ansamycins: 1, 1
- Phosphonate and phosphinate metabolism: 1, 1
- Bisphenol degradation: 1, 1
- Biosynthesis of type II polyketide products: 1, 2
- Linoleic acid metabolism: 1, 1
- Insect hormone biosynthesis: 1, 0
- Polycyclic aromatic hydrocarbon degradation: 1, 0
- Drug metabolism - other enzymes: 1, 1

Biomass reaction BIOMASS_REACTION: glycine + L-tyrosine zwitterion + L-aspartate(1-) + L-lysinium(1+) + L-threonine zwitterion + L-isoleucine zwitterion + L-leucine zwitterion + L-valine zwitterion + L-argininium(1+) + L-asparagine zwitterion + glutamate(1-) + L-glutamine zwitterion + L-proline + L-histidine zwitterion + L-alanine zwitterion + L-serine + L-cysteine zwitterion + L-methionine zwitterion + L-phenylalanine + L-tryptophan zwitterion + AMP + GMP(3-) + CMP + UMP(2-) + dAMP + dGMP(2-) + dCMP(2-) + dTMP + glycogen + ATP => ADP + phosphate + biomass